One subsystem of AGORA2 Acinetobacter guillouiae CIP 63 46, a genome-scale metabolic model of Acinetobacter guillouiae CIP 63 46, version 2.01: 10 reactions and 7 genes.

1. Erythrose 4-phosphate dehydrogenase, EC 1.2.1.72
   D-Erythrose 4-phosphate + H2O + NAD+ <=> 4-Phospho-D-erythronate + 2 H+ + NADH  (cytosol)
   Genes: F981_RS10090

2. Erythronate 4-phosphate (4per) dehydrogenase, EC 1.1.1.290
   4-Phospho-D-erythronate + NAD+ <=> H+ + NADH + 2-Oxo-3-hydroxy-4-phosphobutanoate  (cytosol)
   Genes: F981_RS00140

3. O-Phospho-4-hydroxy-L-threonine:2-oxoglutarate aminotransferase, EC 2.6.1.52
   L-glutamate + 2-Oxo-3-hydroxy-4-phosphobutanoate <=> 2-Oxoglutarate + O-Phospho-4-hydroxy-L-threonine  (cytosol)
   Genes: F981_RS18550

4. 4-Hydroxy-L-threonine synthase, EC 4.2.3.1
   H2O + O-Phospho-4-hydroxy-L-threonine => 4-Hydroxy-L-threonine + phosphate  (cytosol)
   Genes: F981_RS03290

5. NAD-dependent threonine 4-phosphate dehydrogenase, EC 1.1.1.262
   NAD+ + O-Phospho-4-hydroxy-L-threonine <=> 2-Amino-3-oxo-4-phosphonooxybutyrate + H+ + NADH  (cytosol)
   Genes: F981_RS14955

6. pyridoxine 5-phosphate synthase, EC 2.6.99.2
   3-Amino-2-oxopropyl phosphate + 1-deoxy-D-xylulose 5-phosphate => 2 H2O + H+ + Pyridoxine 5-phosphate + phosphate  (cytosol)
   Genes: F981_RS00235

7. Pyridoxine 5-Phosphate Oxidase, EC 1.4.3.5
   O2 + Pyridoxine 5-phosphate => Hydrogen peroxide + Pyridoxal 5-phosphate  (cytosol)
   Genes: F981_RS03880

8. pyridoxine 5-phosphate oxidase (anaerboic, EC 1.4.3.5
   NAD+ + Pyridoxine 5-phosphate => H+ + NADH + Pyridoxal 5-phosphate  (cytosol)

9. Pyridoxine biosynthesis glutamine amidotransferase, EC 2.4.2.-
   Glyceraldehyde 3-phosphate + L-glutamine + D-ribulose 5-phosphate(2-) => L-glutamate + 3 H2O + H+ + phosphate + Pyridoxal 5-phosphate  (cytosol)

10. Pyridoxamine 5-Phosphate Oxidase, EC 1.4.3.5
   H2O + O2 + Pyridoxamine 5-phosphate => Hydrogen peroxide + Ammonium + Pyridoxal 5-phosphate  (cytosol)
   Genes: F981_RS03880

Subsystem: Vitamin B6 metabolism